# De Novo Triacylglycerol Biosynthesis TG(24:0/16:0/14:1(9Z)) (SMP0153643)

Organism: Bos taurus
Category: Metabolite Pathway / Metabolic
Propagated by homology from SMP0020115

## Summary
A triglyceride (TG, triacylglycerol, TAG, or triacylglyceride) is an ester derived from glycerol and three fatty acids. Triglycerides are the main constituents of body fat in humans and other animals, as well as vegetable fat. They are also present in the blood to enable the bidirectional transference of adipose fat and blood glucose from the liver, and are a major component of human skin oils. (Wikipedia) De novo biosynthesis of triglycerides is also known as the phosphatidic acid pathway, and it is mainly associated with the liver and adipose tissue. All membrane-localized enzymes are coloured dark green in the image. First, dihydroxyacetone phosphate (or glycerone phosphate) from glycolysis is used by the cytosolic enzyme glycerol-3-phosphate dehydrogenase [NAD(+)] to synthesize sn-glycerol 3-phosphate. Second, the mitochondrial outer membrane enzyme glycerol-3-phosphate acyltransferase esterifies an acyl-group to the sn-1 position of sn-glycerol 3-phosphate to form 1-acyl-sn-glycerol 3-phosphate (lysophosphatidic acid or LPA). The next three steps are localized to the endoplasmic reticulum membrane. The enzyme 1-acyl-sn-glycerol-3-phosphate acyltransferase converts LPA into phosphatidic acid (1,2-diacyl-sn-glycerol 3-phosphate) by esterifying an acyl-group to the sn-2 position of the glycerol backbone. Next, magnesium-dependent phosphatidate phosphatase catalyzes the conversion of phosphatidic acid into diacylglycerol. Last, the enzyme diacylglycerol O-acyltransferase synthesizes triacylglycerol from diacylglycerol and a fatty acyl-CoA.

## Reactions among these elements
1. PA(24:0/16:0) + Water => DG(24:0/16:0/0:0) + Phosphate; catalyst: Phosphatidate phosphatase
2. DG(24:0/16:0/0:0) + Myristoleoyl-CoA => TG(24:0/16:0/14:1(9Z)) + Coenzyme A; catalyst: Diacylglycerol O-acyltransferase
3. Dihydroxyacetone phosphate + NADH => Glycerol 3-phosphate + NAD; catalyst: Glycerol-3-phosphate dehydrogenase [NAD(+)], cytoplasmic (GPD1)
4. Tetracosanoyl-CoA   + Glycerol 3-phosphate => Coenzyme A + LysoPA(24:0/0:0); catalyst: Glycerol-3-phosphate acyltransferase (GNPAT)

## Proteins
Glycerol-3-phosphate dehydrogenase [NAD(+)], cytoplasmic (GPD1, Q5EA88)

## Metabolites
Coenzyme A; DG(24:0/16:0/0:0); Dihydroxyacetone phosphate; Glycerol 3-phosphate; Hydrogen Ion; LysoPA(24:0/0:0); Myristoleoyl-CoA; NAD; NADH; PA(24:0/16:0); Phosphate; Tetracosanoyl-CoA  ; TG(24:0/16:0/14:1(9Z)); Water

## References
PMID 16305752, PMID 16276094, PMID 11860120, PMID 19393038, PMID 11827942, PMID 12077321